A KEGG organism pathway
Organism: Escherichia coli O83:H1 NRG 857C (AIEC) (Prokaryotes > Bacteria > Enterobacteria > Escherichia)
Projected from a reference pathway through KEGG orthologs, so not all of it need apply to this organism.

Reactions:
* L-Methionine => S-Adenosyl-L-methionine. Orthophosphate + Diphosphate + S-Adenosyl-L-methionine <=> ATP + L-Methionine + H2O (R00177, EC 2.5.1.6). Catalysed by S-adenosylmethionine synthetase: NRG857_14450.
* cis-beta-D-Glucosyl-2-hydroxycinnamate => cis-2-Hydroxycinnamate. cis-beta-D-Glucosyl-2-hydroxycinnamate + H2O <=> cis-2-Hydroxycinnamate + D-Glucose (R04998, EC 3.2.1.21). Catalysed by beta-glucosidase: NRG857_10820.
* 3-Dehydroshikimate => 3,5-Dehydroshikimate. 3-Dehydroshikimate + NADP+ <=> 3,5-Dehydroshikimate + NADPH + H+ (R12885, EC 1.1.1.25). Catalysed by shikimate dehydrogenase: aroE (NRG857_16255).

Name of this pathway: Biosynthesis of various plant secondary metabolites - Escherichia coli O83:H1 NRG 857C (AIEC)
KEGG pathway eln00999
Class: Metabolism > Biosynthesis of other secondary metabolites
